Cardiolipin Biosynthesis CL(14:0/16:0/18:4(6Z,9Z,12Z,15Z)/14:0) (SMP0274214)

Organism: Mus musculus
Category: Metabolite Pathway / Metabolic

Description
Cardiolipin (CL) is an important component of the inner mitochondrial membrane where it constitutes about 20% of the total lipid composition. It is essential for the optimal function of numerous enzymes that are involved in mitochondrial energy metabolism (Wikipedia). Cardiolipin biosynthesis occurs mainly in the mitochondria, but there also exists an alternative synthesis route for CDP-diacylglycerol that takes place in the endoplasmic reticulum. This second route may supplement this pathway. All membrane-localized enzymes are coloured dark green in the image. First, dihydroxyacetone phosphate (or glycerone phosphate) from glycolysis is used by the cytosolic enzyme glycerol-3-phosphate dehydrogenase [NAD(+)] to synthesize sn-glycerol 3-phosphate. Second, the mitochondrial outer membrane enzyme glycerol-3-phosphate acyltransferase esterifies an acyl-group to the sn-1 position of sn-glycerol 3-phosphate to form 1-acyl-sn-glycerol 3-phosphate (lysophosphatidic acid or LPA). Third, the enzyme 1-acyl-sn-glycerol-3-phosphate acyltransferase converts LPA into phosphatidic acid (PA or 1,2-diacyl-sn-glycerol 3-phosphate) by esterifying an acyl-group to the sn-2 position of the glycerol backbone. PA is then transferred to the inner mitochondrial membrane to continue cardiolipin synthesis. Fourth, magnesium-dependent phosphatidate cytidylyltransferase catalyzes the conversion of PA into CDP-diacylglycerol. Fifth, CDP-diacylglycerol--glycerol-3-phosphate 3-phosphatidyltransferase synthesizes phosphatidylglycerophosphate (PGP). Sixth, phosphatidylglycerophosphatase and protein-tyrosine phosphatase dephosphorylates PGP to form phosphatidylglycerol (PG). Last, cardiolipin synthase catalyzes the synthesis of cardiolipin by transferring a phosphatidyl group from a second CDP-diacylglycerol to PG. It requires a divalent metal cation cofactor.

References
PMID 3027100, PMID 3755721, PMID 3015943, PMID 1721057, PMID 16682971, PMID 16141072